2,5-xylenol and 3,5-xylenol degradation in an organism or community that the file does not name
Subsystem of R_gnavus (DriesClose/Validation-PaRMMoSaHN), a genome-scale metabolic model of an organism or community that the file does not name. It holds 12 reactions and 5 genes.

- H2O + NADP + p-Hydroxybenzaldehyde <-> 2 H+ + NADPH + 4-Hydroxybenzoate in the cytosol. 4-Hydroxybenzaldehyde:NADP+ oxidoreductase (EC 1.2.1.7), encoded by BPNJPA_14555. KEGG R01294; MetaNetX MNXR106904.
- H2O + NADP + Benzaldehyde <-> 2 H+ + NADPH + Benzoate in the cytosol. benzaldehyde:NADP+ oxidoreductase (EC 1.2.1.7), encoded by BPNJPA_14555. KEGG R01420; MetaNetX MNXR106982.
- H+ + NADH + Cyclohexanone <-> NAD + Hexalin in the cytosol. cyclohexanol:NAD+ oxidoreductase (EC 1.1.1.245), encoded by BPNJPA_13370. KEGG R02229; MetaNetX MNXR107392.
- NAD + 2-phenylethanol <-> H+ + NADH + alpha-Tolualdehyde in the cytosol. Phenylethylalcohol:NAD+ oxidoreductase (EC 1.1.1.1), encoded by BPNJPA_00800. KEGG R02611; MetaNetX MNXR95722.
- D-Citramalate <-> H2O + Citraconate in the cytosol. (R)-2-Methylmalate hydro-lyase (EC 4.2.1.35), encoded by BPNJPA_05040 and BPNJPA_05045. KEGG R03896; MetaNetX MNXR108509.
- NAD + Tyrosol <-> H+ + NADH + 4-Hydroxyphenylacetaldehyde in the cytosol. 4-Hydroxyphenylethanol:NAD+ oxidoreductase (EC 1.1.1.1), encoded by BPNJPA_00800. KEGG R04304; MetaNetX MNXR108795.
- H2O + NADP + p-Tolualdehyde <-> 2 H+ + NADPH + Toluate in the cytosol. p-Methylbenzaldehyde:NADP+ oxidoreductase (EC 1.2.1.7), encoded by BPNJPA_14555. KEGG R05289; MetaNetX MNXR109459.
- H2O + NAD + p-Tolualdehyde <-> 2 H+ + NADH + Toluate in the cytosol. Benzaldehyde dehydrogenase (EC 1.2.1.7), encoded by BPNJPA_14555. MetaNetX MNXR95031.
- H2O + NADP + o-Tolualdehyde <-> 2 H+ + NADPH + o-Toluate in the cytosol. rxn03934 (EC 1.2.1.7), encoded by BPNJPA_14555. KEGG R05663; MetaNetX MNXR109745.
- H2O + NADP + m-Tolualdehyde <-> 2 H+ + NADPH + m-toluate in the cytosol. rxn03935 (EC 1.2.1.7), encoded by BPNJPA_14555. KEGG R05664; MetaNetX MNXR109746.
- H2O + NAD + m-Tolualdehyde <-> 2 H+ + NADH + m-toluate in the cytosol. Benzaldehyde dehydrogenase (EC 1.2.1.7), encoded by BPNJPA_14555. MetaNetX MNXR94915.
- H2O + NADP + 3-Hydroxybenzaldehyde <-> 2 H+ + NADPH + 3-Hydroxybenzoate in the cytosol. 3-hydroxybenzaldehyde:NADP+ oxidoreductase (EC 1.2.1.7), encoded by BPNJPA_14555. KEGG R07666; MetaNetX MNXR111261.

Genes: BPNJPA_14555, BPNJPA_13370, BPNJPA_00800, BPNJPA_05040, BPNJPA_05045